Path2Models BMID000000141192: Selenocompound metabolism
Organism: Lactobacillus casei (strain Zhang)
8 reactions and 9 genes.
The model assigns no subsystems; reactions are grouped by the KEGG pathway of their KEGG reaction, so a group may be only a fragment of its pathway. Arrows are two-way because the pipeline did not curate directions.

reaction | equation | compartment | EC | gene rule | PMID
MNXR15372_i: Hydrogen selenide:NADP+ oxidoreductase | 2 H(+) + 3 H2O + 3 NADP(+) + hydrogen selenide <-> 5 H(+) + selenous acid + 3 NADPH | intracellular | 1.8.1.2, 1.8.1.9 | LCAZH_0771 or LCAZH_0891 | -
MNXR59708_i: Selenomethionine:tRNAMet ligase (AMP-forming) | diphosphate(3-) + AMP + Sem-tRNA(Met) <-> L-selenomethionine + ATP + tRNA(Met) | intracellular | 6.1.1.10 | LCAZH_2568 | -
MNXR61122_i: 5-methyltetrahydropteroyltri-L-glutamate:L-selenohomocysteine Se-methyltransferase | 5 H(+) + L-selenomethionine + tetrahydropteroyltri-L-glutamate(4-) <-> 5 H(+) + selenohomocysteine + 5-methyltetrahydropteroyltri-L-glutamate(4-) | intracellular | 2.1.1.13, 2.1.1.14 | LCAZH_0538 | -
MNXR15847_i: Selenocystathionine L-homocysteine-lyase (deaminating) | 2 H(+) + NH4(+) + pyruvate + selenohomocysteine <-> 2 H(+) + L-selenocystathionine + H2O | intracellular | 4.4.1.8 | LCAZH_0330 or LCAZH_0514 or LCAZH_0837 | -
MNXR57189_i: L-selenocysteine selenide-lyase (L-alanine-forming) | H(+) + L-alanine zwitterion + an oxidized electron acceptor + hydrogen selenide <-> AH2 + L-selenocysteine zwitterion | intracellular | 4.4.1.16 | LCAZH_1172 | -
MNXR61123_i: Se-methyl-L-selenocysteine methaneselenol-lyase (deaminating; pyruvate-forming) | H2O + Se-methyl-L-selenocysteine zwitterion <-> NH4(+) + pyruvate + methylselenol | intracellular | 4.4.1.16 | LCAZH_1172 | -
MNXR61128_i: methaneselenol:NADP+ oxidoreductase | 2 H2O + 2 NADP(+) + methylselenol <-> 2 H(+) + Methylselenic acid + 2 NADPH | intracellular | 1.8.1.9 | LCAZH_0771 or LCAZH_0891 | -
MNXR55909_i: selenophosphate:L-seryl-tRNASec selenium transferase | H(+) + phosphate + L-selenocysteinyl-tRNA(Sec) <-> selenophosphate + L-seryl-tRNA(Sec) | intracellular | 2.9.1.1 | LCAZH_2717 | -